A KEGG organism pathway
Organism: Bradyrhizobium sp. CCGE-LA001 (Prokaryotes > Bacteria > Alphaproteobacteria > Bradyrhizobium)
Derived from the reference map by orthology, which does not show that the pathway is active here.
Only part of this genome's gene assignments is listed here.

## Reactions
  Geranoyl-CoA => 3-(4-Methylpent-3-en-1-yl)pent-2-enedioyl-CoA. ATP + Geranoyl-CoA + HCO3- <=> ADP + Orthophosphate + 3-(4-Methylpent-3-en-1-yl)pent-2-enedioyl-CoA (R03494, EC 6.4.1.5). Catalysed by geranyl-CoA carboxylase alpha subunit: BCCGELA001_34720; geranyl-CoA carboxylase beta subunit: BCCGELA001_34725.
  3-Hydroxy-3-(4-methylpent-3-en-1-yl)glutaryl-CoA => 7-Methyl-3-oxo-6-octenoyl-CoA. 3-Hydroxy-3-(4-methylpent-3-en-1-yl)glutaryl-CoA <=> 7-Methyl-3-oxo-6-octenoyl-CoA + Acetate (R08090, EC 4.1.3.4). Catalysed by hydroxymethylglutaryl-CoA lyase: BCCGELA001_18625.
  7-Methyl-3-oxo-6-octenoyl-CoA => 5-Methylhex-4-enoyl-CoA. 7-Methyl-3-oxo-6-octenoyl-CoA + CoA <=> 5-Methylhex-4-enoyl-CoA + Acetyl-CoA (R08091, EC 2.3.1.16). Catalysed by acetyl-CoA acyltransferase: BCCGELA001_05115, BCCGELA001_06900, BCCGELA001_11835, BCCGELA001_29525, BCCGELA001_32880.
  (2E)-5-Methylhexa-2,4-dienoyl-CoA => 3-Hydroxy-5-methylhex-4-enoyl-CoA. (2E)-5-Methylhexa-2,4-dienoyl-CoA + H2O <=> 3-Hydroxy-5-methylhex-4-enoyl-CoA (R08093, EC 4.2.1.17). Catalysed by enoyl-CoA hydratase: BCCGELA001_13595; 3-hydroxyacyl-CoA dehydrogenase / enoyl-CoA hydratase / 3-hydroxybutyryl-CoA epimerase: BCCGELA001_27750, BCCGELA001_29580, BCCGELA001_33810.
  3-Hydroxy-5-methylhex-4-enoyl-CoA => 5-Methyl-3-oxo-4-hexenoyl-CoA. 3-Hydroxy-5-methylhex-4-enoyl-CoA + NAD+ <=> 5-Methyl-3-oxo-4-hexenoyl-CoA + NADH + H+ (R08094, EC 1.1.1.35). Catalysed by 3-hydroxyacyl-CoA dehydrogenase / enoyl-CoA hydratase / 3-hydroxybutyryl-CoA epimerase: BCCGELA001_27750, BCCGELA001_29580, BCCGELA001_33810.
  5-Methyl-3-oxo-4-hexenoyl-CoA => 3-Methylcrotonyl-CoA. 5-Methyl-3-oxo-4-hexenoyl-CoA + CoA <=> 3-Methylcrotonyl-CoA + Acetyl-CoA (R08095, EC 2.3.1.16). Catalysed by acetyl-CoA acyltransferase: BCCGELA001_05115, BCCGELA001_06900, BCCGELA001_11835, BCCGELA001_29525, BCCGELA001_32880.
  cis-2-Methyl-5-isopropylhexa-2,5-dienoyl-CoA => 3-Hydroxy-2,6-dimethyl-5-methylene-heptanoyl-CoA. cis-2-Methyl-5-isopropylhexa-2,5-dienoyl-CoA + H2O <=> 3-Hydroxy-2,6-dimethyl-5-methylene-heptanoyl-CoA (R06411, EC 4.2.1.17). Catalysed by enoyl-CoA hydratase: BCCGELA001_13595; 3-hydroxyacyl-CoA dehydrogenase / enoyl-CoA hydratase / 3-hydroxybutyryl-CoA epimerase: BCCGELA001_27750, BCCGELA001_29580, BCCGELA001_33810.
  trans-2-Methyl-5-isopropylhexa-2,5-dienoyl-CoA => 3-Hydroxy-2,6-dimethyl-5-methylene-heptanoyl-CoA. trans-2-Methyl-5-isopropylhexa-2,5-dienoyl-CoA + H2O <=> 3-Hydroxy-2,6-dimethyl-5-methylene-heptanoyl-CoA (R06412, EC 4.2.1.17). Catalysed by enoyl-CoA hydratase: BCCGELA001_13595; 3-hydroxyacyl-CoA dehydrogenase / enoyl-CoA hydratase / 3-hydroxybutyryl-CoA epimerase: BCCGELA001_27750, BCCGELA001_29580, BCCGELA001_33810.

Name of this pathway: Pinene, camphor and geraniol degradation - Bradyrhizobium sp. CCGE-LA001
KEGG pathway brc00907
Class: Metabolism > Metabolism of terpenoids and polyketides
